# Microsomal triglyceride transfer protein large subunit (gene MTTP, UniProt P55157, HMDBP01619, locus 4q24) (part 9 of 35)

Organism: Homo sapiens

## Associated metabolites
TG(20:0/18:0/20:5(5Z,8Z,11Z,14Z,17Z)) (PMID 7545943); TG(20:0/18:0/22:5(7Z,10Z,13Z,16Z,19Z)) (PMID 7545943); TG(20:0/18:0/22:6(4Z,7Z,10Z,13Z,16Z,19Z)) (PMID 7545943); TG(20:0/18:0/O-18:0) (PMID 7545943); TG(20:0/20:0/22:0) (PMID 7545943); TG(20:0/20:0/24:0) (PMID 7545943); TG(20:0/20:0/14:1(9Z)) (PMID 7545943); TG(20:0/20:0/16:1(9Z)) (PMID 7545943); TG(20:0/20:0/18:1(11Z)) (PMID 7545943); TG(20:0/20:0/18:1(9Z)) (PMID 7545943); TG(20:0/20:0/20:3(5Z,8Z,11Z)) (PMID 7545943); TG(20:0/20:0/22:1(13Z)) (PMID 7545943); TG(20:0/20:0/24:1(15Z)) (PMID 7545943); TG(20:0/20:0/18:2(9Z,12Z)) (PMID 7545943); TG(20:0/20:0/18:3(6Z,9Z,12Z)) (PMID 7545943); TG(20:0/20:0/20:2n6) (PMID 7545943); TG(20:0/20:0/20:3n6) (PMID 7545943); TG(20:0/20:0/22:2(13Z,16Z)) (PMID 7545943); TG(20:0/20:0/22:4(7Z,10Z,13Z,16Z)) (PMID 7545943); TG(20:0/20:0/22:5(4Z,7Z,10Z,13Z,16Z)) (PMID 7545943); TG(20:0/20:0/18:3(9Z,12Z,15Z)) (PMID 7545943); TG(20:0/20:0/18:4(6Z,9Z,12Z,15Z)) (PMID 7545943); TG(20:0/20:0/20:4(8Z,11Z,14Z,17Z)) (PMID 7545943); TG(20:0/20:0/20:5(5Z,8Z,11Z,14Z,17Z)) (PMID 7545943); TG(20:0/20:0/22:5(7Z,10Z,13Z,16Z,19Z)) (PMID 7545943); TG(20:0/20:0/22:6(4Z,7Z,10Z,13Z,16Z,19Z)) (PMID 7545943); TG(20:0/20:0/O-18:0) (PMID 7545943); TG(20:0/22:0/20:0) (PMID 7545943); TG(20:0/22:0/22:0) (PMID 7545943); TG(20:0/22:0/24:0) (PMID 7545943); TG(20:0/22:0/14:1(9Z)) (PMID 7545943); TG(20:0/22:0/16:1(9Z)) (PMID 7545943); TG(20:0/22:0/18:1(11Z)) (PMID 7545943); TG(20:0/22:0/18:1(9Z)) (PMID 7545943); TG(20:0/22:0/20:1(11Z)) (PMID 7545943); TG(20:0/22:0/20:3(5Z,8Z,11Z)) (PMID 7545943); TG(20:0/22:0/22:1(13Z)) (PMID 7545943); TG(20:0/22:0/24:1(15Z)) (PMID 7545943); TG(20:0/22:0/18:2(9Z,12Z)) (PMID 7545943); TG(20:0/22:0/18:3(6Z,9Z,12Z)) (PMID 7545943); TG(20:0/22:0/20:2n6) (PMID 7545943); TG(20:0/22:0/20:3n6) (PMID 7545943); TG(20:0/22:0/20:4(5Z,8Z,11Z,14Z)) (PMID 7545943); TG(20:0/22:0/22:2(13Z,16Z)) (PMID 7545943); TG(20:0/22:0/22:4(7Z,10Z,13Z,16Z)) (PMID 7545943); TG(20:0/22:0/22:5(4Z,7Z,10Z,13Z,16Z)) (PMID 7545943); TG(20:0/22:0/18:3(9Z,12Z,15Z)) (PMID 7545943); TG(20:0/22:0/18:4(6Z,9Z,12Z,15Z)) (PMID 7545943); TG(20:0/22:0/20:4(8Z,11Z,14Z,17Z)) (PMID 7545943); TG(20:0/22:0/20:5(5Z,8Z,11Z,14Z,17Z)) (PMID 7545943); TG(20:0/22:0/22:5(7Z,10Z,13Z,16Z,19Z)) (PMID 7545943); TG(20:0/22:0/22:6(4Z,7Z,10Z,13Z,16Z,19Z)) (PMID 7545943); TG(20:0/22:0/O-18:0) (PMID 7545943); TG(20:0/24:0/20:0) (PMID 7545943); TG(20:0/24:0/22:0) (PMID 7545943); TG(20:0/24:0/24:0) (PMID 7545943); TG(20:0/24:0/14:1(9Z)) (PMID 7545943); TG(20:0/24:0/16:1(9Z)) (PMID 7545943); TG(20:0/24:0/18:1(11Z)) (PMID 7545943); TG(20:0/24:0/18:1(9Z)) (PMID 7545943); TG(20:0/24:0/20:1(11Z)) (PMID 7545943); TG(20:0/24:0/20:3(5Z,8Z,11Z)) (PMID 7545943); TG(20:0/24:0/22:1(13Z)) (PMID 7545943); TG(20:0/24:0/24:1(15Z)) (PMID 7545943); TG(20:0/24:0/18:2(9Z,12Z)) (PMID 7545943); TG(20:0/24:0/18:3(6Z,9Z,12Z)) (PMID 7545943); TG(20:0/24:0/20:2n6) (PMID 7545943); TG(20:0/24:0/20:3n6) (PMID 7545943); TG(20:0/24:0/20:4(5Z,8Z,11Z,14Z)) (PMID 7545943); TG(20:0/24:0/22:2(13Z,16Z)) (PMID 7545943); TG(20:0/24:0/22:4(7Z,10Z,13Z,16Z)) (PMID 7545943); TG(20:0/24:0/22:5(4Z,7Z,10Z,13Z,16Z)) (PMID 7545943); TG(20:0/24:0/18:3(9Z,12Z,15Z)) (PMID 7545943); TG(20:0/24:0/18:4(6Z,9Z,12Z,15Z)) (PMID 7545943); TG(20:0/24:0/20:4(8Z,11Z,14Z,17Z)) (PMID 7545943); TG(20:0/24:0/20:5(5Z,8Z,11Z,14Z,17Z)) (PMID 7545943); TG(20:0/24:0/22:5(7Z,10Z,13Z,16Z,19Z)) (PMID 7545943); TG(20:0/24:0/22:6(4Z,7Z,10Z,13Z,16Z,19Z)) (PMID 7545943); TG(20:0/24:0/O-18:0) (PMID 7545943); TG(20:0/14:1(9Z)/20:0) (PMID 7545943); TG(20:0/14:1(9Z)/22:0) (PMID 7545943); TG(20:0/14:1(9Z)/24:0) (PMID 7545943); TG(20:0/14:1(9Z)/14:1(9Z)) (PMID 7545943); TG(20:0/14:1(9Z)/16:1(9Z)) (PMID 7545943); TG(20:0/14:1(9Z)/18:1(11Z)) (PMID 7545943); TG(20:0/14:1(9Z)/18:1(9Z)) (PMID 7545943); TG(20:0/14:1(9Z)/20:1(11Z)) (PMID 7545943); TG(20:0/14:1(9Z)/20:3(5Z,8Z,11Z)) (PMID 7545943); TG(20:0/14:1(9Z)/22:1(13Z)) (PMID 7545943); TG(20:0/14:1(9Z)/24:1(15Z)) (PMID 7545943); TG(20:0/14:1(9Z)/18:2(9Z,12Z)) (PMID 7545943); TG(20:0/14:1(9Z)/18:3(6Z,9Z,12Z)) (PMID 7545943); TG(20:0/14:1(9Z)/20:2n6) (PMID 7545943); TG(20:0/14:1(9Z)/20:3n6) (PMID 7545943); TG(20:0/14:1(9Z)/20:4(5Z,8Z,11Z,14Z)) (PMID 7545943); TG(20:0/14:1(9Z)/22:2(13Z,16Z)) (PMID 7545943); TG(20:0/14:1(9Z)/22:4(7Z,10Z,13Z,16Z)) (PMID 7545943); TG(20:0/14:1(9Z)/22:5(4Z,7Z,10Z,13Z,16Z)) (PMID 7545943); TG(20:0/14:1(9Z)/18:3(9Z,12Z,15Z)) (PMID 7545943); TG(20:0/14:1(9Z)/18:4(6Z,9Z,12Z,15Z)) (PMID 7545943); TG(20:0/14:1(9Z)/20:4(8Z,11Z,14Z,17Z)) (PMID 7545943); TG(20:0/14:1(9Z)/20:5(5Z,8Z,11Z,14Z,17Z)) (PMID 7545943); TG(20:0/14:1(9Z)/22:5(7Z,10Z,13Z,16Z,19Z)) (PMID 7545943); TG(20:0/14:1(9Z)/22:6(4Z,7Z,10Z,13Z,16Z,19Z)) (PMID 7545943); TG(20:0/14:1(9Z)/O-18:0) (PMID 7545943); TG(20:0/16:1(9Z)/20:0) (PMID 7545943); TG(20:0/16:1(9Z)/22:0) (PMID 7545943); TG(20:0/16:1(9Z)/24:0) (PMID 7545943); TG(20:0/16:1(9Z)/14:1(9Z)) (PMID 7545943); TG(20:0/16:1(9Z)/16:1(9Z)) (PMID 7545943); TG(20:0/16:1(9Z)/18:1(11Z)) (PMID 7545943); TG(20:0/16:1(9Z)/18:1(9Z)) (PMID 7545943); TG(20:0/16:1(9Z)/20:1(11Z)) (PMID 7545943); TG(20:0/16:1(9Z)/20:3(5Z,8Z,11Z)) (PMID 7545943); TG(20:0/16:1(9Z)/22:1(13Z)) (PMID 7545943); TG(20:0/16:1(9Z)/24:1(15Z)) (PMID 7545943); TG(20:0/16:1(9Z)/18:2(9Z,12Z)) (PMID 7545943); TG(20:0/16:1(9Z)/18:3(6Z,9Z,12Z)) (PMID 7545943); TG(20:0/16:1(9Z)/20:2n6) (PMID 7545943); TG(20:0/16:1(9Z)/20:3n6) (PMID 7545943); TG(20:0/16:1(9Z)/20:4(5Z,8Z,11Z,14Z)) (PMID 7545943); TG(20:0/16:1(9Z)/22:2(13Z,16Z)) (PMID 7545943); TG(20:0/16:1(9Z)/22:4(7Z,10Z,13Z,16Z)) (PMID 7545943); TG(20:0/16:1(9Z)/22:5(4Z,7Z,10Z,13Z,16Z)) (PMID 7545943); TG(20:0/16:1(9Z)/18:3(9Z,12Z,15Z)) (PMID 7545943); TG(20:0/16:1(9Z)/18:4(6Z,9Z,12Z,15Z)) (PMID 7545943); TG(20:0/16:1(9Z)/20:4(8Z,11Z,14Z,17Z)) (PMID 7545943); TG(20:0/16:1(9Z)/20:5(5Z,8Z,11Z,14Z,17Z)) (PMID 7545943); TG(20:0/16:1(9Z)/22:5(7Z,10Z,13Z,16Z,19Z)) (PMID 7545943); TG(20:0/16:1(9Z)/22:6(4Z,7Z,10Z,13Z,16Z,19Z)) (PMID 7545943); TG(20:0/16:1(9Z)/O-18:0) (PMID 7545943); TG(20:0/18:1(11Z)/20:0) (PMID 7545943); TG(20:0/18:1(11Z)/22:0) (PMID 7545943); TG(20:0/18:1(11Z)/24:0) (PMID 7545943); TG(20:0/18:1(11Z)/14:1(9Z)) (PMID 7545943); TG(20:0/18:1(11Z)/16:1(9Z)) (PMID 7545943); TG(20:0/18:1(11Z)/18:1(11Z)) (PMID 7545943); TG(20:0/18:1(11Z)/18:1(9Z)) (PMID 7545943); TG(20:0/18:1(11Z)/20:1(11Z)) (PMID 7545943); TG(20:0/18:1(11Z)/20:3(5Z,8Z,11Z)) (PMID 7545943); TG(20:0/18:1(11Z)/22:1(13Z)) (PMID 7545943); TG(20:0/18:1(11Z)/24:1(15Z)) (PMID 7545943); TG(20:0/18:1(11Z)/18:2(9Z,12Z)) (PMID 7545943); TG(20:0/18:1(11Z)/18:3(6Z,9Z,12Z)) (PMID 7545943); TG(20:0/18:1(11Z)/20:2n6) (PMID 7545943); TG(20:0/18:1(11Z)/20:3n6) (PMID 7545943); TG(20:0/18:1(11Z)/20:4(5Z,8Z,11Z,14Z)) (PMID 7545943); TG(20:0/18:1(11Z)/22:2(13Z,16Z)) (PMID 7545943); TG(20:0/18:1(11Z)/22:4(7Z,10Z,13Z,16Z)) (PMID 7545943); TG(20:0/18:1(11Z)/22:5(4Z,7Z,10Z,13Z,16Z)) (PMID 7545943); TG(20:0/18:1(11Z)/18:3(9Z,12Z,15Z)) (PMID 7545943); TG(20:0/18:1(11Z)/18:4(6Z,9Z,12Z,15Z)) (PMID 7545943); TG(20:0/18:1(11Z)/20:4(8Z,11Z,14Z,17Z)) (PMID 7545943); TG(20:0/18:1(11Z)/20:5(5Z,8Z,11Z,14Z,17Z)) (PMID 7545943); TG(20:0/18:1(11Z)/22:5(7Z,10Z,13Z,16Z,19Z)) (PMID 7545943); TG(20:0/18:1(11Z)/22:6(4Z,7Z,10Z,13Z,16Z,19Z)) (PMID 7545943); TG(20:0/18:1(11Z)/O-18:0) (PMID 7545943); TG(20:0/18:1(9Z)/20:0) (PMID 7545943); TG(20:0/18:1(9Z)/22:0) (PMID 7545943); TG(20:0/18:1(9Z)/24:0) (PMID 7545943); TG(20:0/18:1(9Z)/14:1(9Z)) (PMID 7545943); TG(20:0/18:1(9Z)/16:1(9Z)) (PMID 7545943); TG(20:0/18:1(9Z)/18:1(11Z)) (PMID 7545943); TG(20:0/18:1(9Z)/18:1(9Z)) (PMID 7545943); TG(20:0/18:1(9Z)/20:1(11Z)) (PMID 7545943); TG(20:0/18:1(9Z)/20:3(5Z,8Z,11Z)) (PMID 7545943); TG(20:0/18:1(9Z)/22:1(13Z)) (PMID 7545943); TG(20:0/18:1(9Z)/24:1(15Z)) (PMID 7545943); TG(20:0/18:1(9Z)/18:2(9Z,12Z)) (PMID 7545943); TG(20:0/18:1(9Z)/18:3(6Z,9Z,12Z)) (PMID 7545943); TG(20:0/18:1(9Z)/20:2n6) (PMID 7545943); TG(20:0/18:1(9Z)/20:3n6) (PMID 7545943); TG(20:0/18:1(9Z)/20:4(5Z,8Z,11Z,14Z)) (PMID 7545943); TG(20:0/18:1(9Z)/22:2(13Z,16Z)) (PMID 7545943); TG(20:0/18:1(9Z)/22:4(7Z,10Z,13Z,16Z)) (PMID 7545943); TG(20:0/18:1(9Z)/22:5(4Z,7Z,10Z,13Z,16Z)) (PMID 7545943); TG(20:0/18:1(9Z)/18:3(9Z,12Z,15Z)) (PMID 7545943); TG(20:0/18:1(9Z)/18:4(6Z,9Z,12Z,15Z)) (PMID 7545943); TG(20:0/18:1(9Z)/20:4(8Z,11Z,14Z,17Z)) (PMID 7545943); TG(20:0/18:1(9Z)/20:5(5Z,8Z,11Z,14Z,17Z)) (PMID 7545943); TG(20:0/18:1(9Z)/22:5(7Z,10Z,13Z,16Z,19Z)) (PMID 7545943); TG(20:0/18:1(9Z)/22:6(4Z,7Z,10Z,13Z,16Z,19Z)) (PMID 7545943); TG(20:0/18:1(9Z)/O-18:0) (PMID 7545943); TG(20:0/20:1(11Z)/20:0) (PMID 7545943); TG(20:0/20:1(11Z)/22:0) (PMID 7545943); TG(20:0/20:1(11Z)/24:0) (PMID 7545943); TG(20:0/20:1(11Z)/14:1(9Z)) (PMID 7545943); TG(20:0/20:1(11Z)/16:1(9Z)) (PMID 7545943); TG(20:0/20:1(11Z)/18:1(11Z)) (PMID 7545943); TG(20:0/20:1(11Z)/18:1(9Z)) (PMID 7545943); TG(20:0/20:1(11Z)/20:3(5Z,8Z,11Z)) (PMID 7545943); TG(20:0/20:1(11Z)/22:1(13Z)) (PMID 7545943); TG(20:0/20:1(11Z)/24:1(15Z)) (PMID 7545943); TG(20:0/20:1(11Z)/18:2(9Z,12Z)) (PMID 7545943); TG(20:0/20:1(11Z)/18:3(6Z,9Z,12Z)) (PMID 7545943); TG(20:0/20:1(11Z)/20:2n6) (PMID 7545943); TG(20:0/20:1(11Z)/20:3n6) (PMID 7545943); TG(20:0/20:1(11Z)/22:2(13Z,16Z)) (PMID 7545943); TG(20:0/20:1(11Z)/22:4(7Z,10Z,13Z,16Z)) (PMID 7545943); TG(20:0/20:1(11Z)/22:5(4Z,7Z,10Z,13Z,16Z)) (PMID 7545943); TG(20:0/20:1(11Z)/18:3(9Z,12Z,15Z)) (PMID 7545943); TG(20:0/20:1(11Z)/18:4(6Z,9Z,12Z,15Z)) (PMID 7545943); TG(20:0/20:1(11Z)/20:4(8Z,11Z,14Z,17Z)) (PMID 7545943); TG(20:0/20:1(11Z)/20:5(5Z,8Z,11Z,14Z,17Z)) (PMID 7545943); TG(20:0/20:1(11Z)/22:5(7Z,10Z,13Z,16Z,19Z)) (PMID 7545943); TG(20:0/20:1(11Z)/22:6(4Z,7Z,10Z,13Z,16Z,19Z)) (PMID 7545943); TG(20:0/20:1(11Z)/O-18:0) (PMID 7545943); TG(20:0/20:3(5Z,8Z,11Z)/20:0) (PMID 7545943); TG(20:0/20:3(5Z,8Z,11Z)/22:0) (PMID 7545943); TG(20:0/20:3(5Z,8Z,11Z)/24:0) (PMID 7545943); TG(20:0/20:3(5Z,8Z,11Z)/14:1(9Z)) (PMID 7545943); TG(20:0/20:3(5Z,8Z,11Z)/16:1(9Z)) (PMID 7545943); TG(20:0/20:3(5Z,8Z,11Z)/18:1(11Z)) (PMID 7545943); TG(20:0/20:3(5Z,8Z,11Z)/18:1(9Z)) (PMID 7545943); TG(20:0/20:3(5Z,8Z,11Z)/20:1(11Z)) (PMID 7545943); TG(20:0/20:3(5Z,8Z,11Z)/20:3(5Z,8Z,11Z)) (PMID 7545943); TG(20:0/20:3(5Z,8Z,11Z)/22:1(13Z)) (PMID 7545943); TG(20:0/20:3(5Z,8Z,11Z)/24:1(15Z)) (PMID 7545943); TG(20:0/20:3(5Z,8Z,11Z)/18:2(9Z,12Z)) (PMID 7545943); TG(20:0/20:3(5Z,8Z,11Z)/18:3(6Z,9Z,12Z)) (PMID 7545943); TG(20:0/20:3(5Z,8Z,11Z)/20:2n6) (PMID 7545943); TG(20:0/20:3(5Z,8Z,11Z)/20:3n6) (PMID 7545943); TG(20:0/20:3(5Z,8Z,11Z)/20:4(5Z,8Z,11Z,14Z)) (PMID 7545943); TG(20:0/20:3(5Z,8Z,11Z)/22:2(13Z,16Z)) (PMID 7545943); TG(20:0/20:3(5Z,8Z,11Z)/22:4(7Z,10Z,13Z,16Z)) (PMID 7545943); TG(20:0/20:3(5Z,8Z,11Z)/22:5(4Z,7Z,10Z,13Z,16Z)) (PMID 7545943); TG(20:0/20:3(5Z,8Z,11Z)/18:3(9Z,12Z,15Z)) (PMID 7545943); TG(20:0/20:3(5Z,8Z,11Z)/18:4(6Z,9Z,12Z,15Z)) (PMID 7545943); TG(20:0/20:3(5Z,8Z,11Z)/20:4(8Z,11Z,14Z,17Z)) (PMID 7545943); TG(20:0/20:3(5Z,8Z,11Z)/20:5(5Z,8Z,11Z,14Z,17Z)) (PMID 7545943); TG(20:0/20:3(5Z,8Z,11Z)/22:5(7Z,10Z,13Z,16Z,19Z)) (PMID 7545943); TG(20:0/20:3(5Z,8Z,11Z)/22:6(4Z,7Z,10Z,13Z,16Z,19Z)) (PMID 7545943); TG(20:0/20:3(5Z,8Z,11Z)/O-18:0) (PMID 7545943); TG(20:0/22:1(13Z)/20:0) (PMID 7545943); TG(20:0/22:1(13Z)/22:0) (PMID 7545943); TG(20:0/22:1(13Z)/24:0) (PMID 7545943); TG(20:0/22:1(13Z)/14:1(9Z)) (PMID 7545943); TG(20:0/22:1(13Z)/16:1(9Z)) (PMID 7545943); TG(20:0/22:1(13Z)/18:1(11Z)) (PMID 7545943); TG(20:0/22:1(13Z)/18:1(9Z)) (PMID 7545943); TG(20:0/22:1(13Z)/20:1(11Z)) (PMID 7545943); TG(20:0/22:1(13Z)/20:3(5Z,8Z,11Z)) (PMID 7545943); TG(20:0/22:1(13Z)/22:1(13Z)) (PMID 7545943); TG(20:0/22:1(13Z)/24:1(15Z)) (PMID 7545943); TG(20:0/22:1(13Z)/18:2(9Z,12Z)) (PMID 7545943); TG(20:0/22:1(13Z)/18:3(6Z,9Z,12Z)) (PMID 7545943); TG(20:0/22:1(13Z)/20:2n6) (PMID 7545943); TG(20:0/22:1(13Z)/20:3n6) (PMID 7545943); TG(20:0/22:1(13Z)/20:4(5Z,8Z,11Z,14Z)) (PMID 7545943); TG(20:0/22:1(13Z)/22:2(13Z,16Z)) (PMID 7545943); TG(20:0/22:1(13Z)/22:4(7Z,10Z,13Z,16Z)) (PMID 7545943); TG(20:0/22:1(13Z)/22:5(4Z,7Z,10Z,13Z,16Z)) (PMID 7545943); TG(20:0/22:1(13Z)/18:3(9Z,12Z,15Z)) (PMID 7545943); TG(20:0/22:1(13Z)/18:4(6Z,9Z,12Z,15Z)) (PMID 7545943); TG(20:0/22:1(13Z)/20:4(8Z,11Z,14Z,17Z)) (PMID 7545943); TG(20:0/22:1(13Z)/20:5(5Z,8Z,11Z,14Z,17Z)) (PMID 7545943); TG(20:0/22:1(13Z)/22:5(7Z,10Z,13Z,16Z,19Z)) (PMID 7545943); TG(20:0/22:1(13Z)/22:6(4Z,7Z,10Z,13Z,16Z,19Z)) (PMID 7545943); TG(20:0/22:1(13Z)/O-18:0) (PMID 7545943); TG(20:0/24:1(15Z)/20:0) (PMID 7545943); TG(20:0/24:1(15Z)/22:0) (PMID 7545943); TG(20:0/24:1(15Z)/24:0) (PMID 7545943); TG(20:0/24:1(15Z)/14:1(9Z)) (PMID 7545943); TG(20:0/24:1(15Z)/16:1(9Z)) (PMID 7545943); TG(20:0/24:1(15Z)/18:1(11Z)) (PMID 7545943); TG(20:0/24:1(15Z)/18:1(9Z)) (PMID 7545943); TG(20:0/24:1(15Z)/20:1(11Z)) (PMID 7545943); TG(20:0/24:1(15Z)/20:3(5Z,8Z,11Z)) (PMID 7545943); TG(20:0/24:1(15Z)/22:1(13Z)) (PMID 7545943); TG(20:0/24:1(15Z)/24:1(15Z)) (PMID 7545943); TG(20:0/24:1(15Z)/18:2(9Z,12Z)) (PMID 7545943); TG(20:0/24:1(15Z)/18:3(6Z,9Z,12Z)) (PMID 7545943); TG(20:0/24:1(15Z)/20:2n6) (PMID 7545943); TG(20:0/24:1(15Z)/20:3n6) (PMID 7545943); TG(20:0/24:1(15Z)/20:4(5Z,8Z,11Z,14Z)) (PMID 7545943); TG(20:0/24:1(15Z)/22:2(13Z,16Z)) (PMID 7545943); TG(20:0/24:1(15Z)/22:4(7Z,10Z,13Z,16Z)) (PMID 7545943); TG(20:0/24:1(15Z)/22:5(4Z,7Z,10Z,13Z,16Z)) (PMID 7545943); TG(20:0/24:1(15Z)/18:3(9Z,12Z,15Z)) (PMID 7545943); TG(20:0/24:1(15Z)/18:4(6Z,9Z,12Z,15Z)) (PMID 7545943); TG(20:0/24:1(15Z)/20:4(8Z,11Z,14Z,17Z)) (PMID 7545943); TG(20:0/24:1(15Z)/20:5(5Z,8Z,11Z,14Z,17Z)) (PMID 7545943); TG(20:0/24:1(15Z)/22:5(7Z,10Z,13Z,16Z,19Z)) (PMID 7545943); TG(20:0/24:1(15Z)/22:6(4Z,7Z,10Z,13Z,16Z,19Z)) (PMID 7545943); TG(20:0/24:1(15Z)/O-18:0) (PMID 7545943); TG(20:0/18:2(9Z,12Z)/20:0) (PMID 7545943); TG(20:0/18:2(9Z,12Z)/22:0) (PMID 7545943); TG(20:0/18:2(9Z,12Z)/24:0) (PMID 7545943); TG(20:0/18:2(9Z,12Z)/14:1(9Z)) (PMID 7545943); TG(20:0/18:2(9Z,12Z)/16:1(9Z)) (PMID 7545943); TG(20:0/18:2(9Z,12Z)/18:1(11Z)) (PMID 7545943); TG(20:0/18:2(9Z,12Z)/18:1(9Z)) (PMID 7545943); TG(20:0/18:2(9Z,12Z)/20:1(11Z)) (PMID 7545943); TG(20:0/18:2(9Z,12Z)/20:3(5Z,8Z,11Z)) (PMID 7545943); TG(20:0/18:2(9Z,12Z)/22:1(13Z)) (PMID 7545943); TG(20:0/18:2(9Z,12Z)/24:1(15Z)) (PMID 7545943); TG(20:0/18:2(9Z,12Z)/18:2(9Z,12Z)) (PMID 7545943); TG(20:0/18:2(9Z,12Z)/18:3(6Z,9Z,12Z)) (PMID 7545943); TG(20:0/18:2(9Z,12Z)/20:2n6) (PMID 7545943); TG(20:0/18:2(9Z,12Z)/20:3n6) (PMID 7545943); TG(20:0/18:2(9Z,12Z)/20:4(5Z,8Z,11Z,14Z)) (PMID 7545943); TG(20:0/18:2(9Z,12Z)/22:2(13Z,16Z)) (PMID 7545943); TG(20:0/18:2(9Z,12Z)/22:4(7Z,10Z,13Z,16Z)) (PMID 7545943); TG(20:0/18:2(9Z,12Z)/22:5(4Z,7Z,10Z,13Z,16Z)) (PMID 7545943); TG(20:0/18:2(9Z,12Z)/18:3(9Z,12Z,15Z)) (PMID 7545943); TG(20:0/18:2(9Z,12Z)/18:4(6Z,9Z,12Z,15Z)) (PMID 7545943); TG(20:0/18:2(9Z,12Z)/20:4(8Z,11Z,14Z,17Z)) (PMID 7545943); TG(20:0/18:2(9Z,12Z)/20:5(5Z,8Z,11Z,14Z,17Z)) (PMID 7545943); TG(20:0/18:2(9Z,12Z)/22:5(7Z,10Z,13Z,16Z,19Z)) (PMID 7545943); TG(20:0/18:2(9Z,12Z)/22:6(4Z,7Z,10Z,13Z,16Z,19Z)) (PMID 7545943); TG(20:0/18:2(9Z,12Z)/O-18:0) (PMID 7545943); TG(20:0/18:3(6Z,9Z,12Z)/20:0) (PMID 7545943); TG(20:0/18:3(6Z,9Z,12Z)/22:0) (PMID 7545943); TG(20:0/18:3(6Z,9Z,12Z)/24:0) (PMID 7545943); TG(20:0/18:3(6Z,9Z,12Z)/14:1(9Z)) (PMID 7545943); TG(20:0/18:3(6Z,9Z,12Z)/16:1(9Z)) (PMID 7545943); TG(20:0/18:3(6Z,9Z,12Z)/18:1(11Z)) (PMID 7545943); TG(20:0/18:3(6Z,9Z,12Z)/18:1(9Z)) (PMID 7545943); TG(20:0/18:3(6Z,9Z,12Z)/20:1(11Z)) (PMID 7545943); TG(20:0/18:3(6Z,9Z,12Z)/20:3(5Z,8Z,11Z)) (PMID 7545943); TG(20:0/18:3(6Z,9Z,12Z)/22:1(13Z)) (PMID 7545943); TG(20:0/18:3(6Z,9Z,12Z)/24:1(15Z)) (PMID 7545943); TG(20:0/18:3(6Z,9Z,12Z)/18:2(9Z,12Z)) (PMID 7545943); TG(20:0/18:3(6Z,9Z,12Z)/18:3(6Z,9Z,12Z)) (PMID 7545943); TG(20:0/18:3(6Z,9Z,12Z)/20:2n6) (PMID 7545943); TG(20:0/18:3(6Z,9Z,12Z)/20:3n6) (PMID 7545943); TG(20:0/18:3(6Z,9Z,12Z)/20:4(5Z,8Z,11Z,14Z)) (PMID 7545943); TG(20:0/18:3(6Z,9Z,12Z)/22:2(13Z,16Z)) (PMID 7545943); TG(20:0/18:3(6Z,9Z,12Z)/22:4(7Z,10Z,13Z,16Z)) (PMID 7545943); TG(20:0/18:3(6Z,9Z,12Z)/22:5(4Z,7Z,10Z,13Z,16Z)) (PMID 7545943); TG(20:0/18:3(6Z,9Z,12Z)/18:3(9Z,12Z,15Z)) (PMID 7545943); TG(20:0/18:3(6Z,9Z,12Z)/18:4(6Z,9Z,12Z,15Z)) (PMID 7545943); TG(20:0/18:3(6Z,9Z,12Z)/20:4(8Z,11Z,14Z,17Z)) (PMID 7545943); TG(20:0/18:3(6Z,9Z,12Z)/20:5(5Z,8Z,11Z,14Z,17Z)) (PMID 7545943); TG(20:0/18:3(6Z,9Z,12Z)/22:5(7Z,10Z,13Z,16Z,19Z)) (PMID 7545943); TG(20:0/18:3(6Z,9Z,12Z)/22:6(4Z,7Z,10Z,13Z,16Z,19Z)) (PMID 7545943); TG(20:0/18:3(6Z,9Z,12Z)/O-18:0) (PMID 7545943); TG(20:0/20:2n6/20:0) (PMID 7545943); TG(20:0/20:2n6/22:0) (PMID 7545943); TG(20:0/20:2n6/24:0) (PMID 7545943); TG(20:0/20:2n6/14:1(9Z)) (PMID 7545943); TG(20:0/20:2n6/16:1(9Z)) (PMID 7545943); TG(20:0/20:2n6/18:1(11Z)) (PMID 7545943); TG(20:0/20:2n6/18:1(9Z)) (PMID 7545943); TG(20:0/20:2n6/20:1(11Z)) (PMID 7545943); TG(20:0/20:2n6/20:3(5Z,8Z,11Z)) (PMID 7545943); TG(20:0/20:2n6/22:1(13Z)) (PMID 7545943); TG(20:0/20:2n6/24:1(15Z)) (PMID 7545943); TG(20:0/20:2n6/18:2(9Z,12Z)) (PMID 7545943); TG(20:0/20:2n6/18:3(6Z,9Z,12Z)) (PMID 7545943); TG(20:0/20:2n6/20:2n6) (PMID 7545943); TG(20:0/20:2n6/20:3n6) (PMID 7545943); TG(20:0/20:2n6/20:4(5Z,8Z,11Z,14Z)) (PMID 7545943); TG(20:0/20:2n6/22:2(13Z,16Z)) (PMID 7545943); TG(20:0/20:2n6/22:4(7Z,10Z,13Z,16Z)) (PMID 7545943); TG(20:0/20:2n6/22:5(4Z,7Z,10Z,13Z,16Z)) (PMID 7545943); TG(20:0/20:2n6/18:3(9Z,12Z,15Z)) (PMID 7545943); TG(20:0/20:2n6/18:4(6Z,9Z,12Z,15Z)) (PMID 7545943); TG(20:0/20:2n6/20:4(8Z,11Z,14Z,17Z)) (PMID 7545943); TG(20:0/20:2n6/20:5(5Z,8Z,11Z,14Z,17Z)) (PMID 7545943); TG(20:0/20:2n6/22:5(7Z,10Z,13Z,16Z,19Z)) (PMID 7545943); TG(20:0/20:2n6/22:6(4Z,7Z,10Z,13Z,16Z,19Z)) (PMID 7545943); TG(20:0/20:2n6/O-18:0) (PMID 7545943); TG(20:0/20:3n6/20:0) (PMID 7545943); TG(20:0/20:3n6/22:0) (PMID 7545943); TG(20:0/20:3n6/24:0) (PMID 7545943); TG(20:0/20:3n6/14:1(9Z)) (PMID 7545943); TG(20:0/20:3n6/16:1(9Z)) (PMID 7545943); TG(20:0/20:3n6/18:1(11Z)) (PMID 7545943); TG(20:0/20:3n6/18:1(9Z)) (PMID 7545943); TG(20:0/20:3n6/20:1(11Z)) (PMID 7545943); TG(20:0/20:3n6/20:3(5Z,8Z,11Z)) (PMID 7545943); TG(20:0/20:3n6/22:1(13Z)) (PMID 7545943); TG(20:0/20:3n6/24:1(15Z)) (PMID 7545943); TG(20:0/20:3n6/18:2(9Z,12Z)) (PMID 7545943); TG(20:0/20:3n6/18:3(6Z,9Z,12Z)) (PMID 7545943); TG(20:0/20:3n6/20:2n6) (PMID 7545943); TG(20:0/20:3n6/20:3n6) (PMID 7545943); TG(20:0/20:3n6/20:4(5Z,8Z,11Z,14Z)) (PMID 7545943); TG(20:0/20:3n6/22:2(13Z,16Z)) (PMID 7545943); TG(20:0/20:3n6/22:4(7Z,10Z,13Z,16Z)) (PMID 7545943); TG(20:0/20:3n6/22:5(4Z,7Z,10Z,13Z,16Z)) (PMID 7545943); TG(20:0/20:3n6/18:3(9Z,12Z,15Z)) (PMID 7545943); TG(20:0/20:3n6/18:4(6Z,9Z,12Z,15Z)) (PMID 7545943); TG(20:0/20:3n6/20:4(8Z,11Z,14Z,17Z)) (PMID 7545943); TG(20:0/20:3n6/20:5(5Z,8Z,11Z,14Z,17Z)) (PMID 7545943); TG(20:0/20:3n6/22:5(7Z,10Z,13Z,16Z,19Z)) (PMID 7545943); TG(20:0/20:3n6/22:6(4Z,7Z,10Z,13Z,16Z,19Z)) (PMID 7545943); TG(20:0/20:3n6/O-18:0) (PMID 7545943); TG(20:0/20:4(5Z,8Z,11Z,14Z)/20:0) (PMID 7545943); TG(20:0/20:4(5Z,8Z,11Z,14Z)/22:0) (PMID 7545943); TG(20:0/20:4(5Z,8Z,11Z,14Z)/24:0) (PMID 7545943); TG(20:0/20:4(5Z,8Z,11Z,14Z)/14:1(9Z)) (PMID 7545943); TG(20:0/20:4(5Z,8Z,11Z,14Z)/16:1(9Z)) (PMID 7545943); TG(20:0/20:4(5Z,8Z,11Z,14Z)/18:1(11Z)) (PMID 7545943); TG(20:0/20:4(5Z,8Z,11Z,14Z)/18:1(9Z)) (PMID 7545943); TG(20:0/20:4(5Z,8Z,11Z,14Z)/20:1(11Z)) (PMID 7545943); TG(20:0/20:4(5Z,8Z,11Z,14Z)/20:3(5Z,8Z,11Z)) (PMID 7545943); TG(20:0/20:4(5Z,8Z,11Z,14Z)/22:1(13Z)) (PMID 7545943); TG(20:0/20:4(5Z,8Z,11Z,14Z)/24:1(15Z)) (PMID 7545943); TG(20:0/20:4(5Z,8Z,11Z,14Z)/18:2(9Z,12Z)) (PMID 7545943); TG(20:0/20:4(5Z,8Z,11Z,14Z)/18:3(6Z,9Z,12Z)) (PMID 7545943); TG(20:0/20:4(5Z,8Z,11Z,14Z)/20:2n6) (PMID 7545943); TG(20:0/20:4(5Z,8Z,11Z,14Z)/20:3n6) (PMID 7545943); TG(20:0/20:4(5Z,8Z,11Z,14Z)/22:2(13Z,16Z)) (PMID 7545943); TG(20:0/20:4(5Z,8Z,11Z,14Z)/22:4(7Z,10Z,13Z,16Z)) (PMID 7545943); TG(20:0/20:4(5Z,8Z,11Z,14Z)/22:5(4Z,7Z,10Z,13Z,16Z)) (PMID 7545943); TG(20:0/20:4(5Z,8Z,11Z,14Z)/18:3(9Z,12Z,15Z)) (PMID 7545943); TG(20:0/20:4(5Z,8Z,11Z,14Z)/18:4(6Z,9Z,12Z,15Z)) (PMID 7545943); TG(20:0/20:4(5Z,8Z,11Z,14Z)/20:4(8Z,11Z,14Z,17Z)) (PMID 7545943); TG(20:0/20:4(5Z,8Z,11Z,14Z)/20:5(5Z,8Z,11Z,14Z,17Z)) (PMID 7545943); TG(20:0/20:4(5Z,8Z,11Z,14Z)/22:5(7Z,10Z,13Z,16Z,19Z)) (PMID 7545943); TG(20:0/20:4(5Z,8Z,11Z,14Z)/22:6(4Z,7Z,10Z,13Z,16Z,19Z)) (PMID 7545943); TG(20:0/20:4(5Z,8Z,11Z,14Z)/O-18:0) (PMID 7545943); TG(20:0/22:2(13Z,16Z)/20:0) (PMID 7545943); TG(20:0/22:2(13Z,16Z)/22:0) (PMID 7545943); TG(20:0/22:2(13Z,16Z)/24:0) (PMID 7545943); TG(20:0/22:2(13Z,16Z)/14:1(9Z)) (PMID 7545943); TG(20:0/22:2(13Z,16Z)/16:1(9Z)) (PMID 7545943); TG(20:0/22:2(13Z,16Z)/18:1(11Z)) (PMID 7545943); TG(20:0/22:2(13Z,16Z)/18:1(9Z)) (PMID 7545943); TG(20:0/22:2(13Z,16Z)/20:1(11Z)) (PMID 7545943); TG(20:0/22:2(13Z,16Z)/20:3(5Z,8Z,11Z)) (PMID 7545943); TG(20:0/22:2(13Z,16Z)/22:1(13Z)) (PMID 7545943); TG(20:0/22:2(13Z,16Z)/24:1(15Z)) (PMID 7545943); TG(20:0/22:2(13Z,16Z)/18:2(9Z,12Z)) (PMID 7545943); TG(20:0/22:2(13Z,16Z)/18:3(6Z,9Z,12Z)) (PMID 7545943); TG(20:0/22:2(13Z,16Z)/20:2n6) (PMID 7545943); TG(20:0/22:2(13Z,16Z)/20:3n6) (PMID 7545943); TG(20:0/22:2(13Z,16Z)/20:4(5Z,8Z,11Z,14Z)) (PMID 7545943); TG(20:0/22:2(13Z,16Z)/22:2(13Z,16Z)) (PMID 7545943); TG(20:0/22:2(13Z,16Z)/22:4(7Z,10Z,13Z,16Z)) (PMID 7545943); TG(20:0/22:2(13Z,16Z)/22:5(4Z,7Z,10Z,13Z,16Z)) (PMID 7545943); TG(20:0/22:2(13Z,16Z)/18:3(9Z,12Z,15Z)) (PMID 7545943); TG(20:0/22:2(13Z,16Z)/18:4(6Z,9Z,12Z,15Z)) (PMID 7545943); TG(20:0/22:2(13Z,16Z)/20:4(8Z,11Z,14Z,17Z)) (PMID 7545943); TG(20:0/22:2(13Z,16Z)/20:5(5Z,8Z,11Z,14Z,17Z)) (PMID 7545943); TG(20:0/22:2(13Z,16Z)/22:5(7Z,10Z,13Z,16Z,19Z)) (PMID 7545943); TG(20:0/22:2(13Z,16Z)/22:6(4Z,7Z,10Z,13Z,16Z,19Z)) (PMID 7545943); TG(20:0/22:2(13Z,16Z)/O-18:0) (PMID 7545943); TG(20:0/22:4(7Z,10Z,13Z,16Z)/20:0) (PMID 7545943); TG(20:0/22:4(7Z,10Z,13Z,16Z)/22:0) (PMID 7545943); TG(20:0/22:4(7Z,10Z,13Z,16Z)/24:0) (PMID 7545943); TG(20:0/22:4(7Z,10Z,13Z,16Z)/14:1(9Z)) (PMID 7545943); TG(20:0/22:4(7Z,10Z,13Z,16Z)/16:1(9Z)) (PMID 7545943); TG(20:0/22:4(7Z,10Z,13Z,16Z)/18:1(11Z)) (PMID 7545943); TG(20:0/22:4(7Z,10Z,13Z,16Z)/18:1(9Z)) (PMID 7545943); TG(20:0/22:4(7Z,10Z,13Z,16Z)/20:1(11Z)) (PMID 7545943); TG(20:0/22:4(7Z,10Z,13Z,16Z)/20:3(5Z,8Z,11Z)) (PMID 7545943); TG(20:0/22:4(7Z,10Z,13Z,16Z)/22:1(13Z)) (PMID 7545943); TG(20:0/22:4(7Z,10Z,13Z,16Z)/24:1(15Z)) (PMID 7545943); TG(20:0/22:4(7Z,10Z,13Z,16Z)/18:2(9Z,12Z)) (PMID 7545943); TG(20:0/22:4(7Z,10Z,13Z,16Z)/18:3(6Z,9Z,12Z)) (PMID 7545943); TG(20:0/22:4(7Z,10Z,13Z,16Z)/20:2n6) (PMID 7545943); TG(20:0/22:4(7Z,10Z,13Z,16Z)/20:3n6) (PMID 7545943); TG(20:0/22:4(7Z,10Z,13Z,16Z)/20:4(5Z,8Z,11Z,14Z)) (PMID 7545943); TG(20:0/22:4(7Z,10Z,13Z,16Z)/22:2(13Z,16Z)) (PMID 7545943); TG(20:0/22:4(7Z,10Z,13Z,16Z)/22:4(7Z,10Z,13Z,16Z)) (PMID 7545943); TG(20:0/22:4(7Z,10Z,13Z,16Z)/22:5(4Z,7Z,10Z,13Z,16Z)) (PMID 7545943); TG(20:0/22:4(7Z,10Z,13Z,16Z)/18:3(9Z,12Z,15Z)) (PMID 7545943); TG(20:0/22:4(7Z,10Z,13Z,16Z)/18:4(6Z,9Z,12Z,15Z)) (PMID 7545943); TG(20:0/22:4(7Z,10Z,13Z,16Z)/20:4(8Z,11Z,14Z,17Z)) (PMID 7545943); TG(20:0/22:4(7Z,10Z,13Z,16Z)/20:5(5Z,8Z,11Z,14Z,17Z)) (PMID 7545943); TG(20:0/22:4(7Z,10Z,13Z,16Z)/22:5(7Z,10Z,13Z,16Z,19Z)) (PMID 7545943); TG(20:0/22:4(7Z,10Z,13Z,16Z)/22:6(4Z,7Z,10Z,13Z,16Z,19Z)) (PMID 7545943); TG(20:0/22:4(7Z,10Z,13Z,16Z)/O-18:0) (PMID 7545943); TG(20:0/22:5(4Z,7Z,10Z,13Z,16Z)/20:0) (PMID 7545943); TG(20:0/22:5(4Z,7Z,10Z,13Z,16Z)/22:0) (PMID 7545943); TG(20:0/22:5(4Z,7Z,10Z,13Z,16Z)/24:0) (PMID 7545943); TG(20:0/22:5(4Z,7Z,10Z,13Z,16Z)/14:1(9Z)) (PMID 7545943); TG(20:0/22:5(4Z,7Z,10Z,13Z,16Z)/16:1(9Z)) (PMID 7545943); TG(20:0/22:5(4Z,7Z,10Z,13Z,16Z)/18:1(11Z)) (PMID 7545943); TG(20:0/22:5(4Z,7Z,10Z,13Z,16Z)/18:1(9Z)) (PMID 7545943); TG(20:0/22:5(4Z,7Z,10Z,13Z,16Z)/20:1(11Z)) (PMID 7545943); TG(20:0/22:5(4Z,7Z,10Z,13Z,16Z)/20:3(5Z,8Z,11Z)) (PMID 7545943); TG(20:0/22:5(4Z,7Z,10Z,13Z,16Z)/22:1(13Z)) (PMID 7545943); TG(20:0/22:5(4Z,7Z,10Z,13Z,16Z)/24:1(15Z)) (PMID 7545943); TG(20:0/22:5(4Z,7Z,10Z,13Z,16Z)/18:2(9Z,12Z)) (PMID 7545943); TG(20:0/22:5(4Z,7Z,10Z,13Z,16Z)/18:3(6Z,9Z,12Z)) (PMID 7545943); TG(20:0/22:5(4Z,7Z,10Z,13Z,16Z)/20:2n6) (PMID 7545943)